Organism: Homo sapiens

Associated metabolites:
TG(22:4(7Z,10Z,13Z,16Z)/24:0/O-18:0); TG(22:4(7Z,10Z,13Z,16Z)/14:1(9Z)/22:4(7Z,10Z,13Z,16Z)); TG(22:4(7Z,10Z,13Z,16Z)/14:1(9Z)/22:5(4Z,7Z,10Z,13Z,16Z)); TG(22:4(7Z,10Z,13Z,16Z)/14:1(9Z)/18:3(9Z,12Z,15Z)); TG(22:4(7Z,10Z,13Z,16Z)/14:1(9Z)/18:4(6Z,9Z,12Z,15Z)); TG(22:4(7Z,10Z,13Z,16Z)/14:1(9Z)/20:4(8Z,11Z,14Z,17Z)); TG(22:4(7Z,10Z,13Z,16Z)/14:1(9Z)/20:5(5Z,8Z,11Z,14Z,17Z)); TG(22:4(7Z,10Z,13Z,16Z)/14:1(9Z)/22:5(7Z,10Z,13Z,16Z,19Z)); TG(22:4(7Z,10Z,13Z,16Z)/14:1(9Z)/22:6(4Z,7Z,10Z,13Z,16Z,19Z)); TG(22:4(7Z,10Z,13Z,16Z)/14:1(9Z)/O-18:0); TG(22:4(7Z,10Z,13Z,16Z)/16:1(9Z)/22:4(7Z,10Z,13Z,16Z)); TG(22:4(7Z,10Z,13Z,16Z)/16:1(9Z)/22:5(4Z,7Z,10Z,13Z,16Z)); TG(22:4(7Z,10Z,13Z,16Z)/16:1(9Z)/18:3(9Z,12Z,15Z)); TG(22:4(7Z,10Z,13Z,16Z)/16:1(9Z)/18:4(6Z,9Z,12Z,15Z)); TG(22:4(7Z,10Z,13Z,16Z)/16:1(9Z)/20:4(8Z,11Z,14Z,17Z)); TG(22:4(7Z,10Z,13Z,16Z)/16:1(9Z)/20:5(5Z,8Z,11Z,14Z,17Z)); TG(22:4(7Z,10Z,13Z,16Z)/16:1(9Z)/22:5(7Z,10Z,13Z,16Z,19Z)); TG(22:4(7Z,10Z,13Z,16Z)/16:1(9Z)/22:6(4Z,7Z,10Z,13Z,16Z,19Z)); TG(22:4(7Z,10Z,13Z,16Z)/16:1(9Z)/O-18:0); TG(22:4(7Z,10Z,13Z,16Z)/18:1(11Z)/22:4(7Z,10Z,13Z,16Z)); TG(22:4(7Z,10Z,13Z,16Z)/18:1(11Z)/22:5(4Z,7Z,10Z,13Z,16Z)); TG(22:4(7Z,10Z,13Z,16Z)/18:1(11Z)/18:3(9Z,12Z,15Z)); TG(22:4(7Z,10Z,13Z,16Z)/18:1(11Z)/18:4(6Z,9Z,12Z,15Z)); TG(22:4(7Z,10Z,13Z,16Z)/18:1(11Z)/20:4(8Z,11Z,14Z,17Z)); TG(22:4(7Z,10Z,13Z,16Z)/18:1(11Z)/20:5(5Z,8Z,11Z,14Z,17Z)); TG(22:4(7Z,10Z,13Z,16Z)/18:1(11Z)/22:5(7Z,10Z,13Z,16Z,19Z)); TG(22:4(7Z,10Z,13Z,16Z)/18:1(11Z)/22:6(4Z,7Z,10Z,13Z,16Z,19Z)); TG(22:4(7Z,10Z,13Z,16Z)/18:1(11Z)/O-18:0); TG(22:4(7Z,10Z,13Z,16Z)/18:1(9Z)/22:4(7Z,10Z,13Z,16Z)); TG(22:4(7Z,10Z,13Z,16Z)/18:1(9Z)/22:5(4Z,7Z,10Z,13Z,16Z)); TG(22:4(7Z,10Z,13Z,16Z)/18:1(9Z)/18:3(9Z,12Z,15Z)); TG(22:4(7Z,10Z,13Z,16Z)/18:1(9Z)/18:4(6Z,9Z,12Z,15Z)); TG(22:4(7Z,10Z,13Z,16Z)/18:1(9Z)/20:4(8Z,11Z,14Z,17Z)); TG(22:4(7Z,10Z,13Z,16Z)/18:1(9Z)/20:5(5Z,8Z,11Z,14Z,17Z)); TG(22:4(7Z,10Z,13Z,16Z)/18:1(9Z)/22:5(7Z,10Z,13Z,16Z,19Z)); TG(22:4(7Z,10Z,13Z,16Z)/18:1(9Z)/22:6(4Z,7Z,10Z,13Z,16Z,19Z)); TG(22:4(7Z,10Z,13Z,16Z)/18:1(9Z)/O-18:0); TG(22:4(7Z,10Z,13Z,16Z)/20:1(11Z)/22:4(7Z,10Z,13Z,16Z)); TG(22:4(7Z,10Z,13Z,16Z)/20:1(11Z)/22:5(4Z,7Z,10Z,13Z,16Z)); TG(22:4(7Z,10Z,13Z,16Z)/20:1(11Z)/18:3(9Z,12Z,15Z)); TG(22:4(7Z,10Z,13Z,16Z)/20:1(11Z)/18:4(6Z,9Z,12Z,15Z)); TG(22:4(7Z,10Z,13Z,16Z)/20:1(11Z)/20:4(8Z,11Z,14Z,17Z)); TG(22:4(7Z,10Z,13Z,16Z)/20:1(11Z)/20:5(5Z,8Z,11Z,14Z,17Z)); TG(22:4(7Z,10Z,13Z,16Z)/20:1(11Z)/22:5(7Z,10Z,13Z,16Z,19Z)); TG(22:4(7Z,10Z,13Z,16Z)/20:1(11Z)/22:6(4Z,7Z,10Z,13Z,16Z,19Z)); TG(22:4(7Z,10Z,13Z,16Z)/20:1(11Z)/O-18:0); TG(22:4(7Z,10Z,13Z,16Z)/20:3(5Z,8Z,11Z)/22:4(7Z,10Z,13Z,16Z)); TG(22:4(7Z,10Z,13Z,16Z)/20:3(5Z,8Z,11Z)/22:5(4Z,7Z,10Z,13Z,16Z)); TG(22:4(7Z,10Z,13Z,16Z)/20:3(5Z,8Z,11Z)/18:3(9Z,12Z,15Z)); TG(22:4(7Z,10Z,13Z,16Z)/20:3(5Z,8Z,11Z)/18:4(6Z,9Z,12Z,15Z)); TG(22:4(7Z,10Z,13Z,16Z)/20:3(5Z,8Z,11Z)/20:4(8Z,11Z,14Z,17Z)); TG(22:4(7Z,10Z,13Z,16Z)/20:3(5Z,8Z,11Z)/20:5(5Z,8Z,11Z,14Z,17Z)); TG(22:4(7Z,10Z,13Z,16Z)/20:3(5Z,8Z,11Z)/22:5(7Z,10Z,13Z,16Z,19Z)); TG(22:4(7Z,10Z,13Z,16Z)/20:3(5Z,8Z,11Z)/22:6(4Z,7Z,10Z,13Z,16Z,19Z)); TG(22:4(7Z,10Z,13Z,16Z)/20:3(5Z,8Z,11Z)/O-18:0); TG(22:4(7Z,10Z,13Z,16Z)/22:1(13Z)/22:4(7Z,10Z,13Z,16Z)); TG(22:4(7Z,10Z,13Z,16Z)/22:1(13Z)/22:5(4Z,7Z,10Z,13Z,16Z)); TG(22:4(7Z,10Z,13Z,16Z)/22:1(13Z)/18:3(9Z,12Z,15Z)); TG(22:4(7Z,10Z,13Z,16Z)/22:1(13Z)/18:4(6Z,9Z,12Z,15Z)); TG(22:4(7Z,10Z,13Z,16Z)/22:1(13Z)/20:4(8Z,11Z,14Z,17Z)); TG(22:4(7Z,10Z,13Z,16Z)/22:1(13Z)/20:5(5Z,8Z,11Z,14Z,17Z)); TG(22:4(7Z,10Z,13Z,16Z)/22:1(13Z)/22:5(7Z,10Z,13Z,16Z,19Z)); TG(22:4(7Z,10Z,13Z,16Z)/22:1(13Z)/22:6(4Z,7Z,10Z,13Z,16Z,19Z)); TG(22:4(7Z,10Z,13Z,16Z)/22:1(13Z)/O-18:0); TG(22:4(7Z,10Z,13Z,16Z)/24:1(15Z)/22:4(7Z,10Z,13Z,16Z)); TG(22:4(7Z,10Z,13Z,16Z)/24:1(15Z)/22:5(4Z,7Z,10Z,13Z,16Z)); TG(22:4(7Z,10Z,13Z,16Z)/24:1(15Z)/18:3(9Z,12Z,15Z)); TG(22:4(7Z,10Z,13Z,16Z)/24:1(15Z)/18:4(6Z,9Z,12Z,15Z)); TG(22:4(7Z,10Z,13Z,16Z)/24:1(15Z)/20:4(8Z,11Z,14Z,17Z)); TG(22:4(7Z,10Z,13Z,16Z)/24:1(15Z)/20:5(5Z,8Z,11Z,14Z,17Z)); TG(22:4(7Z,10Z,13Z,16Z)/24:1(15Z)/22:5(7Z,10Z,13Z,16Z,19Z)); TG(22:4(7Z,10Z,13Z,16Z)/24:1(15Z)/22:6(4Z,7Z,10Z,13Z,16Z,19Z)); TG(22:4(7Z,10Z,13Z,16Z)/24:1(15Z)/O-18:0); TG(22:4(7Z,10Z,13Z,16Z)/18:2(9Z,12Z)/22:4(7Z,10Z,13Z,16Z)); TG(22:4(7Z,10Z,13Z,16Z)/18:2(9Z,12Z)/22:5(4Z,7Z,10Z,13Z,16Z)); TG(22:4(7Z,10Z,13Z,16Z)/18:2(9Z,12Z)/18:3(9Z,12Z,15Z)); TG(22:4(7Z,10Z,13Z,16Z)/18:2(9Z,12Z)/18:4(6Z,9Z,12Z,15Z)); TG(22:4(7Z,10Z,13Z,16Z)/18:2(9Z,12Z)/20:4(8Z,11Z,14Z,17Z)); TG(22:4(7Z,10Z,13Z,16Z)/18:2(9Z,12Z)/20:5(5Z,8Z,11Z,14Z,17Z)); TG(22:4(7Z,10Z,13Z,16Z)/18:2(9Z,12Z)/22:5(7Z,10Z,13Z,16Z,19Z)); TG(22:4(7Z,10Z,13Z,16Z)/18:2(9Z,12Z)/22:6(4Z,7Z,10Z,13Z,16Z,19Z)); TG(22:4(7Z,10Z,13Z,16Z)/18:2(9Z,12Z)/O-18:0); TG(22:4(7Z,10Z,13Z,16Z)/18:3(6Z,9Z,12Z)/22:4(7Z,10Z,13Z,16Z)); TG(22:4(7Z,10Z,13Z,16Z)/18:3(6Z,9Z,12Z)/22:5(4Z,7Z,10Z,13Z,16Z)); TG(22:4(7Z,10Z,13Z,16Z)/18:3(6Z,9Z,12Z)/18:3(9Z,12Z,15Z)); TG(22:4(7Z,10Z,13Z,16Z)/18:3(6Z,9Z,12Z)/18:4(6Z,9Z,12Z,15Z)); TG(22:4(7Z,10Z,13Z,16Z)/18:3(6Z,9Z,12Z)/20:4(8Z,11Z,14Z,17Z)); TG(22:4(7Z,10Z,13Z,16Z)/18:3(6Z,9Z,12Z)/20:5(5Z,8Z,11Z,14Z,17Z)); TG(22:4(7Z,10Z,13Z,16Z)/18:3(6Z,9Z,12Z)/22:5(7Z,10Z,13Z,16Z,19Z)); TG(22:4(7Z,10Z,13Z,16Z)/18:3(6Z,9Z,12Z)/22:6(4Z,7Z,10Z,13Z,16Z,19Z)); TG(22:4(7Z,10Z,13Z,16Z)/18:3(6Z,9Z,12Z)/O-18:0); TG(22:4(7Z,10Z,13Z,16Z)/20:2n6/22:4(7Z,10Z,13Z,16Z)); TG(22:4(7Z,10Z,13Z,16Z)/20:2n6/22:5(4Z,7Z,10Z,13Z,16Z)); TG(22:4(7Z,10Z,13Z,16Z)/20:2n6/18:3(9Z,12Z,15Z)); TG(22:4(7Z,10Z,13Z,16Z)/20:2n6/18:4(6Z,9Z,12Z,15Z)); TG(22:4(7Z,10Z,13Z,16Z)/20:2n6/20:4(8Z,11Z,14Z,17Z)); TG(22:4(7Z,10Z,13Z,16Z)/20:2n6/20:5(5Z,8Z,11Z,14Z,17Z)); TG(22:4(7Z,10Z,13Z,16Z)/20:2n6/22:5(7Z,10Z,13Z,16Z,19Z)); TG(22:4(7Z,10Z,13Z,16Z)/20:2n6/22:6(4Z,7Z,10Z,13Z,16Z,19Z)); TG(22:4(7Z,10Z,13Z,16Z)/20:2n6/O-18:0); TG(22:4(7Z,10Z,13Z,16Z)/20:3n6/22:4(7Z,10Z,13Z,16Z)); TG(22:4(7Z,10Z,13Z,16Z)/20:3n6/22:5(4Z,7Z,10Z,13Z,16Z)); TG(22:4(7Z,10Z,13Z,16Z)/20:3n6/18:3(9Z,12Z,15Z)); TG(22:4(7Z,10Z,13Z,16Z)/20:3n6/18:4(6Z,9Z,12Z,15Z)); TG(22:4(7Z,10Z,13Z,16Z)/20:3n6/20:4(8Z,11Z,14Z,17Z)); TG(22:4(7Z,10Z,13Z,16Z)/20:3n6/20:5(5Z,8Z,11Z,14Z,17Z)); TG(22:4(7Z,10Z,13Z,16Z)/20:3n6/22:5(7Z,10Z,13Z,16Z,19Z)); TG(22:4(7Z,10Z,13Z,16Z)/20:3n6/22:6(4Z,7Z,10Z,13Z,16Z,19Z)); TG(22:4(7Z,10Z,13Z,16Z)/20:3n6/O-18:0); TG(22:4(7Z,10Z,13Z,16Z)/20:4(5Z,8Z,11Z,14Z)/22:4(7Z,10Z,13Z,16Z)); TG(22:4(7Z,10Z,13Z,16Z)/20:4(5Z,8Z,11Z,14Z)/22:5(4Z,7Z,10Z,13Z,16Z)); TG(22:4(7Z,10Z,13Z,16Z)/20:4(5Z,8Z,11Z,14Z)/18:3(9Z,12Z,15Z)); TG(22:4(7Z,10Z,13Z,16Z)/20:4(5Z,8Z,11Z,14Z)/18:4(6Z,9Z,12Z,15Z)); TG(22:4(7Z,10Z,13Z,16Z)/20:4(5Z,8Z,11Z,14Z)/20:4(8Z,11Z,14Z,17Z)); TG(22:4(7Z,10Z,13Z,16Z)/20:4(5Z,8Z,11Z,14Z)/20:5(5Z,8Z,11Z,14Z,17Z)); TG(22:4(7Z,10Z,13Z,16Z)/20:4(5Z,8Z,11Z,14Z)/22:5(7Z,10Z,13Z,16Z,19Z)); TG(22:4(7Z,10Z,13Z,16Z)/20:4(5Z,8Z,11Z,14Z)/22:6(4Z,7Z,10Z,13Z,16Z,19Z)); TG(22:4(7Z,10Z,13Z,16Z)/20:4(5Z,8Z,11Z,14Z)/O-18:0); TG(22:4(7Z,10Z,13Z,16Z)/22:2(13Z,16Z)/22:4(7Z,10Z,13Z,16Z)); TG(22:4(7Z,10Z,13Z,16Z)/22:2(13Z,16Z)/22:5(4Z,7Z,10Z,13Z,16Z)); TG(22:4(7Z,10Z,13Z,16Z)/22:2(13Z,16Z)/18:3(9Z,12Z,15Z)); TG(22:4(7Z,10Z,13Z,16Z)/22:2(13Z,16Z)/18:4(6Z,9Z,12Z,15Z)); TG(22:4(7Z,10Z,13Z,16Z)/22:2(13Z,16Z)/20:4(8Z,11Z,14Z,17Z)); TG(22:4(7Z,10Z,13Z,16Z)/22:2(13Z,16Z)/20:5(5Z,8Z,11Z,14Z,17Z)); TG(22:4(7Z,10Z,13Z,16Z)/22:2(13Z,16Z)/22:5(7Z,10Z,13Z,16Z,19Z)); TG(22:4(7Z,10Z,13Z,16Z)/22:2(13Z,16Z)/22:6(4Z,7Z,10Z,13Z,16Z,19Z)); TG(22:4(7Z,10Z,13Z,16Z)/22:2(13Z,16Z)/O-18:0); TG(22:4(7Z,10Z,13Z,16Z)/22:4(7Z,10Z,13Z,16Z)/22:4(7Z,10Z,13Z,16Z)); TG(22:4(7Z,10Z,13Z,16Z)/22:4(7Z,10Z,13Z,16Z)/22:5(4Z,7Z,10Z,13Z,16Z)); TG(22:4(7Z,10Z,13Z,16Z)/22:4(7Z,10Z,13Z,16Z)/18:3(9Z,12Z,15Z)); TG(22:4(7Z,10Z,13Z,16Z)/22:4(7Z,10Z,13Z,16Z)/18:4(6Z,9Z,12Z,15Z)); TG(22:4(7Z,10Z,13Z,16Z)/22:4(7Z,10Z,13Z,16Z)/20:4(8Z,11Z,14Z,17Z)); TG(22:4(7Z,10Z,13Z,16Z)/22:4(7Z,10Z,13Z,16Z)/20:5(5Z,8Z,11Z,14Z,17Z)); TG(22:4(7Z,10Z,13Z,16Z)/22:4(7Z,10Z,13Z,16Z)/22:5(7Z,10Z,13Z,16Z,19Z)); TG(22:4(7Z,10Z,13Z,16Z)/22:4(7Z,10Z,13Z,16Z)/22:6(4Z,7Z,10Z,13Z,16Z,19Z)); TG(22:4(7Z,10Z,13Z,16Z)/22:4(7Z,10Z,13Z,16Z)/O-18:0); TG(22:4(7Z,10Z,13Z,16Z)/22:5(4Z,7Z,10Z,13Z,16Z)/22:4(7Z,10Z,13Z,16Z)); TG(22:4(7Z,10Z,13Z,16Z)/22:5(4Z,7Z,10Z,13Z,16Z)/22:5(4Z,7Z,10Z,13Z,16Z)); TG(22:4(7Z,10Z,13Z,16Z)/22:5(4Z,7Z,10Z,13Z,16Z)/18:3(9Z,12Z,15Z)); TG(22:4(7Z,10Z,13Z,16Z)/22:5(4Z,7Z,10Z,13Z,16Z)/18:4(6Z,9Z,12Z,15Z)); TG(22:4(7Z,10Z,13Z,16Z)/22:5(4Z,7Z,10Z,13Z,16Z)/20:4(8Z,11Z,14Z,17Z)); TG(22:4(7Z,10Z,13Z,16Z)/22:5(4Z,7Z,10Z,13Z,16Z)/20:5(5Z,8Z,11Z,14Z,17Z)); TG(22:4(7Z,10Z,13Z,16Z)/22:5(4Z,7Z,10Z,13Z,16Z)/22:5(7Z,10Z,13Z,16Z,19Z)); TG(22:4(7Z,10Z,13Z,16Z)/22:5(4Z,7Z,10Z,13Z,16Z)/22:6(4Z,7Z,10Z,13Z,16Z,19Z)); TG(22:4(7Z,10Z,13Z,16Z)/22:5(4Z,7Z,10Z,13Z,16Z)/O-18:0); TG(22:4(7Z,10Z,13Z,16Z)/18:3(9Z,12Z,15Z)/22:4(7Z,10Z,13Z,16Z)); TG(22:4(7Z,10Z,13Z,16Z)/18:3(9Z,12Z,15Z)/22:5(4Z,7Z,10Z,13Z,16Z)); TG(22:4(7Z,10Z,13Z,16Z)/18:3(9Z,12Z,15Z)/18:3(9Z,12Z,15Z)); TG(22:4(7Z,10Z,13Z,16Z)/18:3(9Z,12Z,15Z)/18:4(6Z,9Z,12Z,15Z)); TG(22:4(7Z,10Z,13Z,16Z)/18:3(9Z,12Z,15Z)/20:4(8Z,11Z,14Z,17Z)); TG(22:4(7Z,10Z,13Z,16Z)/18:3(9Z,12Z,15Z)/20:5(5Z,8Z,11Z,14Z,17Z)); TG(22:4(7Z,10Z,13Z,16Z)/18:3(9Z,12Z,15Z)/22:5(7Z,10Z,13Z,16Z,19Z)); TG(22:4(7Z,10Z,13Z,16Z)/18:3(9Z,12Z,15Z)/22:6(4Z,7Z,10Z,13Z,16Z,19Z)); TG(22:4(7Z,10Z,13Z,16Z)/18:3(9Z,12Z,15Z)/O-18:0); TG(22:4(7Z,10Z,13Z,16Z)/18:4(6Z,9Z,12Z,15Z)/22:4(7Z,10Z,13Z,16Z)); TG(22:4(7Z,10Z,13Z,16Z)/18:4(6Z,9Z,12Z,15Z)/22:5(4Z,7Z,10Z,13Z,16Z)); TG(22:4(7Z,10Z,13Z,16Z)/18:4(6Z,9Z,12Z,15Z)/18:3(9Z,12Z,15Z)); TG(22:4(7Z,10Z,13Z,16Z)/18:4(6Z,9Z,12Z,15Z)/18:4(6Z,9Z,12Z,15Z)); TG(22:4(7Z,10Z,13Z,16Z)/18:4(6Z,9Z,12Z,15Z)/20:4(8Z,11Z,14Z,17Z)); TG(22:4(7Z,10Z,13Z,16Z)/18:4(6Z,9Z,12Z,15Z)/20:5(5Z,8Z,11Z,14Z,17Z)); TG(22:4(7Z,10Z,13Z,16Z)/18:4(6Z,9Z,12Z,15Z)/22:5(7Z,10Z,13Z,16Z,19Z)); TG(22:4(7Z,10Z,13Z,16Z)/18:4(6Z,9Z,12Z,15Z)/22:6(4Z,7Z,10Z,13Z,16Z,19Z)); TG(22:4(7Z,10Z,13Z,16Z)/18:4(6Z,9Z,12Z,15Z)/O-18:0); TG(22:4(7Z,10Z,13Z,16Z)/20:4(8Z,11Z,14Z,17Z)/22:4(7Z,10Z,13Z,16Z)); TG(22:4(7Z,10Z,13Z,16Z)/20:4(8Z,11Z,14Z,17Z)/22:5(4Z,7Z,10Z,13Z,16Z)); TG(22:4(7Z,10Z,13Z,16Z)/20:4(8Z,11Z,14Z,17Z)/18:3(9Z,12Z,15Z)); TG(22:4(7Z,10Z,13Z,16Z)/20:4(8Z,11Z,14Z,17Z)/18:4(6Z,9Z,12Z,15Z)); TG(22:4(7Z,10Z,13Z,16Z)/20:4(8Z,11Z,14Z,17Z)/20:4(8Z,11Z,14Z,17Z)); TG(22:4(7Z,10Z,13Z,16Z)/20:4(8Z,11Z,14Z,17Z)/20:5(5Z,8Z,11Z,14Z,17Z)); TG(22:4(7Z,10Z,13Z,16Z)/20:4(8Z,11Z,14Z,17Z)/22:5(7Z,10Z,13Z,16Z,19Z)); TG(22:4(7Z,10Z,13Z,16Z)/20:4(8Z,11Z,14Z,17Z)/22:6(4Z,7Z,10Z,13Z,16Z,19Z)); TG(22:4(7Z,10Z,13Z,16Z)/20:4(8Z,11Z,14Z,17Z)/O-18:0); TG(22:4(7Z,10Z,13Z,16Z)/20:5(5Z,8Z,11Z,14Z,17Z)/22:4(7Z,10Z,13Z,16Z)); TG(22:4(7Z,10Z,13Z,16Z)/20:5(5Z,8Z,11Z,14Z,17Z)/22:5(4Z,7Z,10Z,13Z,16Z)); TG(22:4(7Z,10Z,13Z,16Z)/20:5(5Z,8Z,11Z,14Z,17Z)/18:3(9Z,12Z,15Z)); TG(22:4(7Z,10Z,13Z,16Z)/20:5(5Z,8Z,11Z,14Z,17Z)/18:4(6Z,9Z,12Z,15Z)); TG(22:4(7Z,10Z,13Z,16Z)/20:5(5Z,8Z,11Z,14Z,17Z)/20:4(8Z,11Z,14Z,17Z)); TG(22:4(7Z,10Z,13Z,16Z)/20:5(5Z,8Z,11Z,14Z,17Z)/20:5(5Z,8Z,11Z,14Z,17Z)); TG(22:4(7Z,10Z,13Z,16Z)/20:5(5Z,8Z,11Z,14Z,17Z)/22:5(7Z,10Z,13Z,16Z,19Z)); TG(22:4(7Z,10Z,13Z,16Z)/20:5(5Z,8Z,11Z,14Z,17Z)/22:6(4Z,7Z,10Z,13Z,16Z,19Z)); TG(22:4(7Z,10Z,13Z,16Z)/20:5(5Z,8Z,11Z,14Z,17Z)/O-18:0); TG(22:4(7Z,10Z,13Z,16Z)/22:5(7Z,10Z,13Z,16Z,19Z)/22:4(7Z,10Z,13Z,16Z)); TG(22:4(7Z,10Z,13Z,16Z)/22:5(7Z,10Z,13Z,16Z,19Z)/22:5(4Z,7Z,10Z,13Z,16Z)); TG(22:4(7Z,10Z,13Z,16Z)/22:5(7Z,10Z,13Z,16Z,19Z)/18:3(9Z,12Z,15Z)); TG(22:4(7Z,10Z,13Z,16Z)/22:5(7Z,10Z,13Z,16Z,19Z)/18:4(6Z,9Z,12Z,15Z)); TG(22:4(7Z,10Z,13Z,16Z)/22:5(7Z,10Z,13Z,16Z,19Z)/20:4(8Z,11Z,14Z,17Z)); TG(22:4(7Z,10Z,13Z,16Z)/22:5(7Z,10Z,13Z,16Z,19Z)/20:5(5Z,8Z,11Z,14Z,17Z)); TG(22:4(7Z,10Z,13Z,16Z)/22:5(7Z,10Z,13Z,16Z,19Z)/22:5(7Z,10Z,13Z,16Z,19Z)); TG(22:4(7Z,10Z,13Z,16Z)/22:5(7Z,10Z,13Z,16Z,19Z)/22:6(4Z,7Z,10Z,13Z,16Z,19Z)); TG(22:4(7Z,10Z,13Z,16Z)/22:5(7Z,10Z,13Z,16Z,19Z)/O-18:0); TG(22:4(7Z,10Z,13Z,16Z)/22:6(4Z,7Z,10Z,13Z,16Z,19Z)/22:4(7Z,10Z,13Z,16Z)); TG(22:4(7Z,10Z,13Z,16Z)/22:6(4Z,7Z,10Z,13Z,16Z,19Z)/22:5(4Z,7Z,10Z,13Z,16Z)); TG(22:4(7Z,10Z,13Z,16Z)/22:6(4Z,7Z,10Z,13Z,16Z,19Z)/18:3(9Z,12Z,15Z)); TG(22:4(7Z,10Z,13Z,16Z)/22:6(4Z,7Z,10Z,13Z,16Z,19Z)/18:4(6Z,9Z,12Z,15Z)); TG(22:4(7Z,10Z,13Z,16Z)/22:6(4Z,7Z,10Z,13Z,16Z,19Z)/20:4(8Z,11Z,14Z,17Z)); TG(22:4(7Z,10Z,13Z,16Z)/22:6(4Z,7Z,10Z,13Z,16Z,19Z)/20:5(5Z,8Z,11Z,14Z,17Z)); TG(22:4(7Z,10Z,13Z,16Z)/22:6(4Z,7Z,10Z,13Z,16Z,19Z)/22:5(7Z,10Z,13Z,16Z,19Z)); TG(22:4(7Z,10Z,13Z,16Z)/22:6(4Z,7Z,10Z,13Z,16Z,19Z)/22:6(4Z,7Z,10Z,13Z,16Z,19Z)); TG(22:4(7Z,10Z,13Z,16Z)/22:6(4Z,7Z,10Z,13Z,16Z,19Z)/O-18:0); TG(22:4(7Z,10Z,13Z,16Z)/O-18:0/22:4(7Z,10Z,13Z,16Z)); TG(22:4(7Z,10Z,13Z,16Z)/O-18:0/22:5(4Z,7Z,10Z,13Z,16Z)); TG(22:4(7Z,10Z,13Z,16Z)/O-18:0/18:3(9Z,12Z,15Z)); TG(22:4(7Z,10Z,13Z,16Z)/O-18:0/18:4(6Z,9Z,12Z,15Z)); TG(22:4(7Z,10Z,13Z,16Z)/O-18:0/20:4(8Z,11Z,14Z,17Z)); TG(22:4(7Z,10Z,13Z,16Z)/O-18:0/20:5(5Z,8Z,11Z,14Z,17Z)); TG(22:4(7Z,10Z,13Z,16Z)/O-18:0/22:5(7Z,10Z,13Z,16Z,19Z)); TG(22:4(7Z,10Z,13Z,16Z)/O-18:0/22:6(4Z,7Z,10Z,13Z,16Z,19Z)); TG(22:5(4Z,7Z,10Z,13Z,16Z)/14:0/22:5(4Z,7Z,10Z,13Z,16Z)); TG(22:5(4Z,7Z,10Z,13Z,16Z)/14:0/18:3(9Z,12Z,15Z)); TG(22:5(4Z,7Z,10Z,13Z,16Z)/14:0/18:4(6Z,9Z,12Z,15Z)); TG(22:5(4Z,7Z,10Z,13Z,16Z)/14:0/20:4(8Z,11Z,14Z,17Z)); TG(22:5(4Z,7Z,10Z,13Z,16Z)/14:0/20:5(5Z,8Z,11Z,14Z,17Z)); TG(22:5(4Z,7Z,10Z,13Z,16Z)/14:0/22:5(7Z,10Z,13Z,16Z,19Z)); TG(22:5(4Z,7Z,10Z,13Z,16Z)/14:0/22:6(4Z,7Z,10Z,13Z,16Z,19Z)); TG(22:5(4Z,7Z,10Z,13Z,16Z)/14:0/O-18:0); TG(22:5(4Z,7Z,10Z,13Z,16Z)/15:0/22:5(4Z,7Z,10Z,13Z,16Z)); TG(22:5(4Z,7Z,10Z,13Z,16Z)/15:0/18:3(9Z,12Z,15Z)); TG(22:5(4Z,7Z,10Z,13Z,16Z)/15:0/18:4(6Z,9Z,12Z,15Z)); TG(22:5(4Z,7Z,10Z,13Z,16Z)/15:0/20:4(8Z,11Z,14Z,17Z)); TG(22:5(4Z,7Z,10Z,13Z,16Z)/15:0/20:5(5Z,8Z,11Z,14Z,17Z)); TG(22:5(4Z,7Z,10Z,13Z,16Z)/15:0/22:5(7Z,10Z,13Z,16Z,19Z)); TG(22:5(4Z,7Z,10Z,13Z,16Z)/15:0/22:6(4Z,7Z,10Z,13Z,16Z,19Z)); TG(22:5(4Z,7Z,10Z,13Z,16Z)/15:0/O-18:0); TG(22:5(4Z,7Z,10Z,13Z,16Z)/16:0/22:5(4Z,7Z,10Z,13Z,16Z)); TG(22:5(4Z,7Z,10Z,13Z,16Z)/16:0/18:3(9Z,12Z,15Z)); TG(22:5(4Z,7Z,10Z,13Z,16Z)/16:0/18:4(6Z,9Z,12Z,15Z)); TG(22:5(4Z,7Z,10Z,13Z,16Z)/16:0/20:4(8Z,11Z,14Z,17Z)); TG(22:5(4Z,7Z,10Z,13Z,16Z)/16:0/20:5(5Z,8Z,11Z,14Z,17Z)); TG(22:5(4Z,7Z,10Z,13Z,16Z)/16:0/22:5(7Z,10Z,13Z,16Z,19Z)); TG(22:5(4Z,7Z,10Z,13Z,16Z)/16:0/22:6(4Z,7Z,10Z,13Z,16Z,19Z)); TG(22:5(4Z,7Z,10Z,13Z,16Z)/16:0/O-18:0); TG(22:5(4Z,7Z,10Z,13Z,16Z)/18:0/22:5(4Z,7Z,10Z,13Z,16Z)); TG(22:5(4Z,7Z,10Z,13Z,16Z)/18:0/18:3(9Z,12Z,15Z)); TG(22:5(4Z,7Z,10Z,13Z,16Z)/18:0/18:4(6Z,9Z,12Z,15Z)); TG(22:5(4Z,7Z,10Z,13Z,16Z)/18:0/20:4(8Z,11Z,14Z,17Z)); TG(22:5(4Z,7Z,10Z,13Z,16Z)/18:0/20:5(5Z,8Z,11Z,14Z,17Z)); TG(22:5(4Z,7Z,10Z,13Z,16Z)/18:0/22:5(7Z,10Z,13Z,16Z,19Z)); TG(22:5(4Z,7Z,10Z,13Z,16Z)/18:0/22:6(4Z,7Z,10Z,13Z,16Z,19Z)); TG(22:5(4Z,7Z,10Z,13Z,16Z)/18:0/O-18:0); TG(22:5(4Z,7Z,10Z,13Z,16Z)/20:0/22:5(4Z,7Z,10Z,13Z,16Z)); TG(22:5(4Z,7Z,10Z,13Z,16Z)/20:0/18:3(9Z,12Z,15Z)); TG(22:5(4Z,7Z,10Z,13Z,16Z)/20:0/18:4(6Z,9Z,12Z,15Z)); TG(22:5(4Z,7Z,10Z,13Z,16Z)/20:0/20:4(8Z,11Z,14Z,17Z)); TG(22:5(4Z,7Z,10Z,13Z,16Z)/20:0/20:5(5Z,8Z,11Z,14Z,17Z)); TG(22:5(4Z,7Z,10Z,13Z,16Z)/20:0/22:5(7Z,10Z,13Z,16Z,19Z)); TG(22:5(4Z,7Z,10Z,13Z,16Z)/20:0/22:6(4Z,7Z,10Z,13Z,16Z,19Z)); TG(22:5(4Z,7Z,10Z,13Z,16Z)/20:0/O-18:0); TG(22:5(4Z,7Z,10Z,13Z,16Z)/22:0/22:5(4Z,7Z,10Z,13Z,16Z)); TG(22:5(4Z,7Z,10Z,13Z,16Z)/22:0/18:3(9Z,12Z,15Z)); TG(22:5(4Z,7Z,10Z,13Z,16Z)/22:0/18:4(6Z,9Z,12Z,15Z)); TG(22:5(4Z,7Z,10Z,13Z,16Z)/22:0/20:4(8Z,11Z,14Z,17Z)); TG(22:5(4Z,7Z,10Z,13Z,16Z)/22:0/20:5(5Z,8Z,11Z,14Z,17Z)); TG(22:5(4Z,7Z,10Z,13Z,16Z)/22:0/22:5(7Z,10Z,13Z,16Z,19Z)); TG(22:5(4Z,7Z,10Z,13Z,16Z)/22:0/22:6(4Z,7Z,10Z,13Z,16Z,19Z)); TG(22:5(4Z,7Z,10Z,13Z,16Z)/22:0/O-18:0); TG(22:5(4Z,7Z,10Z,13Z,16Z)/24:0/22:5(4Z,7Z,10Z,13Z,16Z)); TG(22:5(4Z,7Z,10Z,13Z,16Z)/24:0/18:3(9Z,12Z,15Z)); TG(22:5(4Z,7Z,10Z,13Z,16Z)/24:0/18:4(6Z,9Z,12Z,15Z)); TG(22:5(4Z,7Z,10Z,13Z,16Z)/24:0/20:4(8Z,11Z,14Z,17Z)); TG(22:5(4Z,7Z,10Z,13Z,16Z)/24:0/20:5(5Z,8Z,11Z,14Z,17Z)); TG(22:5(4Z,7Z,10Z,13Z,16Z)/24:0/22:5(7Z,10Z,13Z,16Z,19Z)); TG(22:5(4Z,7Z,10Z,13Z,16Z)/24:0/22:6(4Z,7Z,10Z,13Z,16Z,19Z)); TG(22:5(4Z,7Z,10Z,13Z,16Z)/24:0/O-18:0); TG(22:5(4Z,7Z,10Z,13Z,16Z)/14:1(9Z)/22:5(4Z,7Z,10Z,13Z,16Z)); TG(22:5(4Z,7Z,10Z,13Z,16Z)/14:1(9Z)/18:3(9Z,12Z,15Z)); TG(22:5(4Z,7Z,10Z,13Z,16Z)/14:1(9Z)/18:4(6Z,9Z,12Z,15Z)); TG(22:5(4Z,7Z,10Z,13Z,16Z)/14:1(9Z)/20:4(8Z,11Z,14Z,17Z)); TG(22:5(4Z,7Z,10Z,13Z,16Z)/14:1(9Z)/20:5(5Z,8Z,11Z,14Z,17Z)); TG(22:5(4Z,7Z,10Z,13Z,16Z)/14:1(9Z)/22:5(7Z,10Z,13Z,16Z,19Z)); TG(22:5(4Z,7Z,10Z,13Z,16Z)/14:1(9Z)/22:6(4Z,7Z,10Z,13Z,16Z,19Z)); TG(22:5(4Z,7Z,10Z,13Z,16Z)/14:1(9Z)/O-18:0); TG(22:5(4Z,7Z,10Z,13Z,16Z)/16:1(9Z)/22:5(4Z,7Z,10Z,13Z,16Z)); TG(22:5(4Z,7Z,10Z,13Z,16Z)/16:1(9Z)/18:3(9Z,12Z,15Z)); TG(22:5(4Z,7Z,10Z,13Z,16Z)/16:1(9Z)/18:4(6Z,9Z,12Z,15Z)); TG(22:5(4Z,7Z,10Z,13Z,16Z)/16:1(9Z)/20:4(8Z,11Z,14Z,17Z)); TG(22:5(4Z,7Z,10Z,13Z,16Z)/16:1(9Z)/20:5(5Z,8Z,11Z,14Z,17Z)); TG(22:5(4Z,7Z,10Z,13Z,16Z)/16:1(9Z)/22:5(7Z,10Z,13Z,16Z,19Z)); TG(22:5(4Z,7Z,10Z,13Z,16Z)/16:1(9Z)/22:6(4Z,7Z,10Z,13Z,16Z,19Z)); TG(22:5(4Z,7Z,10Z,13Z,16Z)/16:1(9Z)/O-18:0); TG(22:5(4Z,7Z,10Z,13Z,16Z)/18:1(11Z)/22:5(4Z,7Z,10Z,13Z,16Z)); TG(22:5(4Z,7Z,10Z,13Z,16Z)/18:1(11Z)/18:3(9Z,12Z,15Z)); TG(22:5(4Z,7Z,10Z,13Z,16Z)/18:1(11Z)/18:4(6Z,9Z,12Z,15Z)); TG(22:5(4Z,7Z,10Z,13Z,16Z)/18:1(11Z)/20:4(8Z,11Z,14Z,17Z)); TG(22:5(4Z,7Z,10Z,13Z,16Z)/18:1(11Z)/20:5(5Z,8Z,11Z,14Z,17Z)); TG(22:5(4Z,7Z,10Z,13Z,16Z)/18:1(11Z)/22:5(7Z,10Z,13Z,16Z,19Z)); TG(22:5(4Z,7Z,10Z,13Z,16Z)/18:1(11Z)/22:6(4Z,7Z,10Z,13Z,16Z,19Z)); TG(22:5(4Z,7Z,10Z,13Z,16Z)/18:1(11Z)/O-18:0); TG(22:5(4Z,7Z,10Z,13Z,16Z)/18:1(9Z)/22:5(4Z,7Z,10Z,13Z,16Z)); TG(22:5(4Z,7Z,10Z,13Z,16Z)/18:1(9Z)/18:3(9Z,12Z,15Z)); TG(22:5(4Z,7Z,10Z,13Z,16Z)/18:1(9Z)/18:4(6Z,9Z,12Z,15Z)); TG(22:5(4Z,7Z,10Z,13Z,16Z)/18:1(9Z)/20:4(8Z,11Z,14Z,17Z)); TG(22:5(4Z,7Z,10Z,13Z,16Z)/18:1(9Z)/20:5(5Z,8Z,11Z,14Z,17Z)); TG(22:5(4Z,7Z,10Z,13Z,16Z)/18:1(9Z)/22:5(7Z,10Z,13Z,16Z,19Z)); TG(22:5(4Z,7Z,10Z,13Z,16Z)/18:1(9Z)/22:6(4Z,7Z,10Z,13Z,16Z,19Z)); TG(22:5(4Z,7Z,10Z,13Z,16Z)/18:1(9Z)/O-18:0); TG(22:5(4Z,7Z,10Z,13Z,16Z)/20:1(11Z)/22:5(4Z,7Z,10Z,13Z,16Z)); TG(22:5(4Z,7Z,10Z,13Z,16Z)/20:1(11Z)/18:3(9Z,12Z,15Z)); TG(22:5(4Z,7Z,10Z,13Z,16Z)/20:1(11Z)/18:4(6Z,9Z,12Z,15Z)); TG(22:5(4Z,7Z,10Z,13Z,16Z)/20:1(11Z)/20:4(8Z,11Z,14Z,17Z)); TG(22:5(4Z,7Z,10Z,13Z,16Z)/20:1(11Z)/20:5(5Z,8Z,11Z,14Z,17Z)); TG(22:5(4Z,7Z,10Z,13Z,16Z)/20:1(11Z)/22:5(7Z,10Z,13Z,16Z,19Z)); TG(22:5(4Z,7Z,10Z,13Z,16Z)/20:1(11Z)/22:6(4Z,7Z,10Z,13Z,16Z,19Z)); TG(22:5(4Z,7Z,10Z,13Z,16Z)/20:1(11Z)/O-18:0); TG(22:5(4Z,7Z,10Z,13Z,16Z)/20:3(5Z,8Z,11Z)/22:5(4Z,7Z,10Z,13Z,16Z)); TG(22:5(4Z,7Z,10Z,13Z,16Z)/20:3(5Z,8Z,11Z)/18:3(9Z,12Z,15Z)); TG(22:5(4Z,7Z,10Z,13Z,16Z)/20:3(5Z,8Z,11Z)/18:4(6Z,9Z,12Z,15Z)); TG(22:5(4Z,7Z,10Z,13Z,16Z)/20:3(5Z,8Z,11Z)/20:4(8Z,11Z,14Z,17Z)); TG(22:5(4Z,7Z,10Z,13Z,16Z)/20:3(5Z,8Z,11Z)/20:5(5Z,8Z,11Z,14Z,17Z)); TG(22:5(4Z,7Z,10Z,13Z,16Z)/20:3(5Z,8Z,11Z)/22:5(7Z,10Z,13Z,16Z,19Z)); TG(22:5(4Z,7Z,10Z,13Z,16Z)/20:3(5Z,8Z,11Z)/22:6(4Z,7Z,10Z,13Z,16Z,19Z)); TG(22:5(4Z,7Z,10Z,13Z,16Z)/20:3(5Z,8Z,11Z)/O-18:0); TG(22:5(4Z,7Z,10Z,13Z,16Z)/22:1(13Z)/22:5(4Z,7Z,10Z,13Z,16Z)); TG(22:5(4Z,7Z,10Z,13Z,16Z)/22:1(13Z)/18:3(9Z,12Z,15Z)); TG(22:5(4Z,7Z,10Z,13Z,16Z)/22:1(13Z)/18:4(6Z,9Z,12Z,15Z)); TG(22:5(4Z,7Z,10Z,13Z,16Z)/22:1(13Z)/20:4(8Z,11Z,14Z,17Z)); TG(22:5(4Z,7Z,10Z,13Z,16Z)/22:1(13Z)/20:5(5Z,8Z,11Z,14Z,17Z)); TG(22:5(4Z,7Z,10Z,13Z,16Z)/22:1(13Z)/22:5(7Z,10Z,13Z,16Z,19Z)); TG(22:5(4Z,7Z,10Z,13Z,16Z)/22:1(13Z)/22:6(4Z,7Z,10Z,13Z,16Z,19Z)); TG(22:5(4Z,7Z,10Z,13Z,16Z)/22:1(13Z)/O-18:0); TG(22:5(4Z,7Z,10Z,13Z,16Z)/24:1(15Z)/22:5(4Z,7Z,10Z,13Z,16Z)); TG(22:5(4Z,7Z,10Z,13Z,16Z)/24:1(15Z)/18:3(9Z,12Z,15Z)); TG(22:5(4Z,7Z,10Z,13Z,16Z)/24:1(15Z)/18:4(6Z,9Z,12Z,15Z)); TG(22:5(4Z,7Z,10Z,13Z,16Z)/24:1(15Z)/20:4(8Z,11Z,14Z,17Z)); TG(22:5(4Z,7Z,10Z,13Z,16Z)/24:1(15Z)/20:5(5Z,8Z,11Z,14Z,17Z)); TG(22:5(4Z,7Z,10Z,13Z,16Z)/24:1(15Z)/22:5(7Z,10Z,13Z,16Z,19Z)); TG(22:5(4Z,7Z,10Z,13Z,16Z)/24:1(15Z)/22:6(4Z,7Z,10Z,13Z,16Z,19Z)); TG(22:5(4Z,7Z,10Z,13Z,16Z)/24:1(15Z)/O-18:0); TG(22:5(4Z,7Z,10Z,13Z,16Z)/18:2(9Z,12Z)/22:5(4Z,7Z,10Z,13Z,16Z)); TG(22:5(4Z,7Z,10Z,13Z,16Z)/18:2(9Z,12Z)/18:3(9Z,12Z,15Z)); TG(22:5(4Z,7Z,10Z,13Z,16Z)/18:2(9Z,12Z)/18:4(6Z,9Z,12Z,15Z)); TG(22:5(4Z,7Z,10Z,13Z,16Z)/18:2(9Z,12Z)/20:4(8Z,11Z,14Z,17Z)); TG(22:5(4Z,7Z,10Z,13Z,16Z)/18:2(9Z,12Z)/20:5(5Z,8Z,11Z,14Z,17Z)); TG(22:5(4Z,7Z,10Z,13Z,16Z)/18:2(9Z,12Z)/22:5(7Z,10Z,13Z,16Z,19Z)); TG(22:5(4Z,7Z,10Z,13Z,16Z)/18:2(9Z,12Z)/22:6(4Z,7Z,10Z,13Z,16Z,19Z)); TG(22:5(4Z,7Z,10Z,13Z,16Z)/18:2(9Z,12Z)/O-18:0); TG(22:5(4Z,7Z,10Z,13Z,16Z)/18:3(6Z,9Z,12Z)/22:5(4Z,7Z,10Z,13Z,16Z)); TG(22:5(4Z,7Z,10Z,13Z,16Z)/18:3(6Z,9Z,12Z)/18:3(9Z,12Z,15Z)); TG(22:5(4Z,7Z,10Z,13Z,16Z)/18:3(6Z,9Z,12Z)/18:4(6Z,9Z,12Z,15Z)); TG(22:5(4Z,7Z,10Z,13Z,16Z)/18:3(6Z,9Z,12Z)/20:4(8Z,11Z,14Z,17Z)); TG(22:5(4Z,7Z,10Z,13Z,16Z)/18:3(6Z,9Z,12Z)/20:5(5Z,8Z,11Z,14Z,17Z)); TG(22:5(4Z,7Z,10Z,13Z,16Z)/18:3(6Z,9Z,12Z)/22:5(7Z,10Z,13Z,16Z,19Z)); TG(22:5(4Z,7Z,10Z,13Z,16Z)/18:3(6Z,9Z,12Z)/22:6(4Z,7Z,10Z,13Z,16Z,19Z)); TG(22:5(4Z,7Z,10Z,13Z,16Z)/18:3(6Z,9Z,12Z)/O-18:0); TG(22:5(4Z,7Z,10Z,13Z,16Z)/20:2n6/22:5(4Z,7Z,10Z,13Z,16Z)); TG(22:5(4Z,7Z,10Z,13Z,16Z)/20:2n6/18:3(9Z,12Z,15Z)); TG(22:5(4Z,7Z,10Z,13Z,16Z)/20:2n6/18:4(6Z,9Z,12Z,15Z)); TG(22:5(4Z,7Z,10Z,13Z,16Z)/20:2n6/20:4(8Z,11Z,14Z,17Z)); TG(22:5(4Z,7Z,10Z,13Z,16Z)/20:2n6/20:5(5Z,8Z,11Z,14Z,17Z)); TG(22:5(4Z,7Z,10Z,13Z,16Z)/20:2n6/22:5(7Z,10Z,13Z,16Z,19Z)); TG(22:5(4Z,7Z,10Z,13Z,16Z)/20:2n6/22:6(4Z,7Z,10Z,13Z,16Z,19Z)); TG(22:5(4Z,7Z,10Z,13Z,16Z)/20:2n6/O-18:0); TG(22:5(4Z,7Z,10Z,13Z,16Z)/20:3n6/22:5(4Z,7Z,10Z,13Z,16Z)); TG(22:5(4Z,7Z,10Z,13Z,16Z)/20:3n6/18:3(9Z,12Z,15Z)); TG(22:5(4Z,7Z,10Z,13Z,16Z)/20:3n6/18:4(6Z,9Z,12Z,15Z)); TG(22:5(4Z,7Z,10Z,13Z,16Z)/20:3n6/20:4(8Z,11Z,14Z,17Z)); TG(22:5(4Z,7Z,10Z,13Z,16Z)/20:3n6/20:5(5Z,8Z,11Z,14Z,17Z)); TG(22:5(4Z,7Z,10Z,13Z,16Z)/20:3n6/22:5(7Z,10Z,13Z,16Z,19Z)); TG(22:5(4Z,7Z,10Z,13Z,16Z)/20:3n6/22:6(4Z,7Z,10Z,13Z,16Z,19Z)); TG(22:5(4Z,7Z,10Z,13Z,16Z)/20:3n6/O-18:0); TG(22:5(4Z,7Z,10Z,13Z,16Z)/20:4(5Z,8Z,11Z,14Z)/22:5(4Z,7Z,10Z,13Z,16Z))

Protein: Bile salt-activated lipase (gene CEL, UniProt P19835, HMDBP00241, locus 9q34.3); also called BAL, BSSL, Bile salt-stimulated lipase, Bucelipase, Carboxyl ester lipase, Cholesterol esterase, Pancreatic lysophospholipase, Sterol esterase (part 25 of 28)